Path2Models BMID000000141758: Vitamin B6 metabolism
Organism: Bradyrhizobium sp. (strain BTAi1 / ATCC BAA-1182)
15 reactions and 12 genes.
The model assigns no subsystems; reactions are grouped by the KEGG pathway of their KEGG reaction, so a group may be only a fragment of its pathway. Arrows are two-way because the pipeline did not curate directions.

reaction | equation | compartment | EC | gene rule | PMID
MNXR4532_i: Pyridoxamine-5'-phosphate:oxygen oxidoreductase (deaminating) | H2O + pyridoxamine 5'-phosphate(1-) + dioxygen ⇌ NH4(+) + pyridoxal 5'-phosphate + hydrogen peroxide | intracellular | 1.4.3.5 | BBta_2463 or MetaCyc_GJBR_2355_MONOMER | -
MNXR14875_i: Pyridoxamine:oxygen oxidoreductase (deaminating) | H2O + dioxygen + pyridoxaminium(1+) ⇌ NH4(+) + hydrogen peroxide + pyridoxal | intracellular | 1.4.3.5 | BBta_2463 | -
MNXR4540_i: Pyridoxine:oxygen oxidoreductase (deaminating) | dioxygen + pyridoxine ⇌ hydrogen peroxide + pyridoxal | intracellular | 1.1.3.12, 1.4.3.5 | BBta_2463 | -
MNXR6914_i: Pyridoxine:NADP+ 4-oxidoreductase | H(+) + pyridoxal + NADPH ⇌ pyridoxine + NADP(+) | intracellular | 1.1.1.65 | BBta_2463 | -
MNXR4539_i: ATP:pyridoxine 5'-phosphotransferase | H(+) + pyridoxine 5'-phosphate(2-) + ADP ⇌ ATP + pyridoxine | intracellular | 2.7.1.-, 2.7.1.35 | - | -
MNXR4538_i: ATP:pyridoxal 5'-phosphotransferase | H(+) + pyridoxal 5'-phosphate + ADP ⇌ ATP + pyridoxal | intracellular | 2.7.1.35 | - | -
MNXR4138_i: Pyridoxine 5-phosphate:oxygen oxidoreductase | dioxygen + pyridoxine 5'-phosphate(2-) ⇌ pyridoxal 5'-phosphate + hydrogen peroxide | intracellular | 1.4.3.5 | BBta_2463 or MetaCyc_GJBR_2355_MONOMER | -
MNXR8716_i: pyridoxine 5'-phosphate synthase | H(+) + 2 H2O + pyridoxine 5'-phosphate(2-) + phosphate ⇌ 3-ammonio-2-oxopropyl phosphate(1-) + 1-deoxy-D-xylulose 5-phosphate(2-) | intracellular | 2.6.99.2 | BBta_4686 or MetaCyc_GJBR_4482_MONOMER | -
MNXR60406_i: R07406 | 2 H(+) + (2S)-2-amino-3-oxo-4-(phosphonatooxy)butanoate ⇌ 3-ammonio-2-oxopropyl phosphate(1-) + CO(2) | intracellular | 1.1.1.262 | - | -
MNXR4534_i: ATP:pyridoxal 5'-phosphotransferase | H(+) + pyridoxamine 5'-phosphate(1-) + ADP ⇌ ATP + pyridoxaminium(1+) | intracellular | 2.7.1.35 | - | -
MNXR239_i: O-Phospho-4-hydroxy-L-threonine phospho-lyase (adding water) | H2O + 4-(phosphonooxy)-L-threonine ⇌ 4-hydroxy-L-threonine + phosphate | intracellular | 4.2.3.1 | BBta_0839 or BBta_4458 | -
MNXR56517_i: NAD-dependent threonine 4-phosphate dehydrogenase | 2 H(+) + NADH(2-) + (2S)-2-amino-3-oxo-4-(phosphonatooxy)butanoate ⇌ 4-(phosphonooxy)-L-threonine + NAD(+) | intracellular | 1.1.1.262 | BBta_3827 or MetaCyc_GJBR_3651_MONOMER | -
MNXR4160_i: 4-phospho-D-erythronate:NAD+ 2-oxidoreductase | H(+) + NADH(2-) + (R)-3-hydroxy-2-oxo-4-(phosphonatoooxy)butanoate ⇌ 4-O-phosphonato-D-erythronate(3-) + NAD(+) | intracellular | 1.1.1.290 | MetaCyc_GJBR_1751_MONOMER | -
MNXR1822_i: D-erythrose 4-phosphate:NAD+ oxidoreductase | H2O + D-erythrose 4-phosphate(2-) + NAD(+) ⇌ 2 H(+) + NADH(2-) + 4-O-phosphonato-D-erythronate(3-) | intracellular | 1.2.1.72 | MetaCyc_GJBR_6643_MONOMER | -
MNXR32039_i: O-Phospho-4-hydroxy-L-threonine:2-oxoglutarate aminotransferase | 2-oxoglutarate + 4-(phosphonooxy)-L-threonine ⇌ (R)-3-hydroxy-2-oxo-4-(phosphonatoooxy)butanoate + L-glutamate | intracellular | 2.6.1.52 | BBta_1825 or MetaCyc_GJBR_1750_MONOMER | -

Genes: BBta_2463, MetaCyc_GJBR_2355_MONOMER, BBta_0839, BBta_4458, BBta_3827, MetaCyc_GJBR_3651_MONOMER, BBta_1825, MetaCyc_GJBR_1750_MONOMER, BBta_4686, MetaCyc_GJBR_4482_MONOMER, MetaCyc_GJBR_1751_MONOMER, MetaCyc_GJBR_6643_MONOMER